Pathway: Fluorobenzoate degradation - Acidovorax carolinensis P3
KEGG pathway acis00364
Organism: Acidovorax carolinensis P3 (Prokaryotes > Bacteria > Betaproteobacteria > Acidovorax)
Derived from the reference map by orthology, which does not show that the pathway is active here.
Class: Metabolism > Xenobiotics biodegradation and metabolism

## Reactions
3-Fluorocatechol => 2-Fluoro-cis,cis-muconate. 3-Fluorocatechol + Oxygen <=> 2-Fluoro-cis,cis-muconate (R08114, EC 1.13.11.1). Catalysed by catechol 1,2-dioxygenase: CBP35_10580.
5-Fluoromuconolactone => 2-Maleylacetate. 5-Fluoromuconolactone + H2O <=> 2-Maleylacetate + Hydrofluoric acid (R08120, EC 3.1.1.45). Catalysed by carboxymethylenebutenolidase: CBP35_04400.
4-Fluorocatechol => 3-Fluoro-cis,cis-muconate. 4-Fluorocatechol + Oxygen <=> 3-Fluoro-cis,cis-muconate (R08115, EC 1.13.11.1). Catalysed by catechol 1,2-dioxygenase: CBP35_10580.
3-Fluoro-cis,cis-muconate <=> 4-Fluoromuconolactone (R08116, EC 5.5.1.1). Catalysed by muconate cycloisomerase: CBP35_02240, CBP35_10565.
4-Fluoromuconolactone => 2-Maleylacetate. 4-Fluoromuconolactone + H2O <=> 2-Maleylacetate + Hydrofluoric acid (R08121, EC 3.1.1.45). Catalysed by carboxymethylenebutenolidase: CBP35_04400.
